One subsystem of Path2Models BMID000000141316, a genome-scale metabolic model of Vibrio vulnificus (strain YJ016): 29 reactions and 44 genes.
The model assigns no subsystems; reactions are grouped by the KEGG pathway of their KEGG reaction, so a group may be only a fragment of its pathway. Arrows are two-way because the pipeline did not curate directions.

1. alpha-D-Glucose 1-phosphate 1,6-phosphomutase, EC 5.4.2.10, 5.4.2.2, 5.4.2.5, 5.4.2.6, 5.4.2.8
   alpha-D-glucose 6-phosphate(2-) <=> alpha-D-glucose 1-phosphate(2-)  (intracellular)
   Genes: VV1020 or MetaCyc_GJ9W_1066_MONOMER

2. UTP:alpha-D-glucose-1-phosphate uridylyltransferase, EC 2.7.7.9
   H(+) + diphosphate(3-) + UDP-D-glucose(2-) <=> H(+) + UTP (3-) + alpha-D-glucose 1-phosphate(2-)  (intracellular)
   Genes: VV0366 or VV2955 or MetaCyc_GJ9W_384_MONOMER or MetaCyc_GJ9W_3047_MONOMER

3. UDP-glucose:alpha-D-galactose-1-phosphate uridylyltransferase, EC 2.7.7.12
   alpha-D-galactose 1-phosphate(2-) + UDP-D-glucose(2-) <=> alpha-D-glucose 1-phosphate(2-) + UDP-alpha-D-galactose  (intracellular)
   Genes: VV2638 or VVA1617 or MetaCyc_GJ9W_5017_MONOMER or MetaCyc_GJ9W_2697_MONOMER

4. UDP-glucose 4-epimerase, EC 5.1.3.2
   UDP-D-glucose(2-) <=> UDP-alpha-D-galactose  (intracellular)
   Genes: VV2639 or VV3026 or VVA1618 or MetaCyc_GJ9W_5018_MONOMER or MetaCyc_GJ9W_2698_MONOMER or MetaCyc_GJ9W_3124_MONOMER

5. UTP:alpha-D-galactose-1-phosphate uridylyltransferase, EC 2.7.7.10
   H(+) + diphosphate(3-) + UDP-alpha-D-galactose <=> H(+) + UTP (3-) + alpha-D-galactose 1-phosphate(2-)  (intracellular)
   Genes: VV2638 or VVA1617 or MetaCyc_GJ9W_384_MONOMER or MetaCyc_GJ9W_3047_MONOMER

6. ATP:D-galactose 1-phosphotransferase, EC 2.7.1.6
   H(+) + alpha-D-galactose 1-phosphate(2-) + ADP <=> ATP + D-galactopyranose  (intracellular)
   Genes: VV2637

7. R03634, EC 3.2.1.22
   raffinose + D-galactopyranose <=> stachyose + H2O  (intracellular)
   Genes: VV1379 or VVA0166

8. R05549, EC 3.2.1.22
   melibiose + D-galactopyranose <=> manninotriose + H2O  (intracellular)
   Genes: VV1379 or VVA0166

9. Raffinose galactohydrolase, EC 3.2.1.22
   H2O + raffinose <=> sucrose + D-galactopyranose  (intracellular)
   Genes: VV1379 or VVA0166

10. Galactosylglycerol galactohydrolase, EC 3.2.1.22
   H2O + 3-beta-D-galactosyl-sn-glycerol <=> alditol + D-galactopyranose  (intracellular)
   Genes: VV1379 or VVA0166

11. Epimelibiose galactohydrolase, EC 3.2.1.22
   H2O + Epimelibiose <=> D-mannopyranose + D-galactopyranose  (intracellular)
   Genes: VV1379 or VVA0166

12. Melibiitol galactohydrolase, EC 3.2.1.22
   H2O + 1-O-β-D-glucopyranosyl-D-mannitol <=> D-glucitol + D-galactopyranose  (intracellular)
   Genes: VV1379 or VVA0166

13. 3-O-alpha-D-Galactosyl-1D-myo-inositol galactohydrolase, EC 3.2.1.22
   H2O + alpha-D-galactosyl-(1->3)-1D-myo-inositol <=> myo-inositol + D-galactopyranose  (intracellular)
   Genes: VV1379 or VVA0166

14. Lactose galactohydrolase, EC 3.2.1.108, 3.2.1.23
   H2O + lactose <=> D-galactopyranose + alpha-D-glucose  (intracellular)
   Genes: VV2642 or VV2643 or VVA0165

15. Galactan galactohydrolase, EC 3.2.1.23
   H2O + galactan <=> galactan + D-galactopyranose  (intracellular)
   Genes: VVA0165

16. melibiose galactohydrolase, EC 3.2.1.20, 3.2.1.22
   melibiose + H2O <=> D-glucopyranose + D-galactopyranose  (intracellular)
   Genes: VV1379 or VVA0166

17. sucrose glucohydrolase, EC 3.2.1.10, 3.2.1.20, 3.2.1.26, 3.2.1.48
   sucrose + H2O <=> beta-D-fructofuranose + D-glucopyranose  (intracellular)
   Genes: VV2128 or VVA0760

18. UTP:D-Tagatose 6-phosphate 1-phosphotransferase, EC 2.7.1.11
   2 H(+) + D-tagatose 1,6-bisphosphate + UDP <=> UTP (3-) + D-tagatofuranose 6-phosphate(2-)  (intracellular)
   Genes: VV3110

19. ATP:D-tagatose-6-phosphate 1-phosphotransferase, EC 2.7.1.11, 2.7.1.144, 2.7.1.145, 2.7.1.56
   H(+) + D-tagatose 1,6-bisphosphate + ADP <=> ATP + D-tagatofuranose 6-phosphate(2-)  (intracellular)
   Genes: VV3110 or MetaCyc_GJ9W_4916_MONOMER

20. CTP:D-Tagatose 6-phosphate 1-phosphotransferase, EC 2.7.1.11
   2 H(+) + D-tagatose 1,6-bisphosphate + CDP <=> CTP(3-) + D-tagatofuranose 6-phosphate(2-)  (intracellular)
   Genes: VV3110

21. ITP:D-Tagatose 6-phosphate 1-phosphotransferase, EC 2.7.1.11
   2 H(+) + D-tagatose 1,6-bisphosphate + IDP <=> ITP(3-) + D-tagatofuranose 6-phosphate(2-)  (intracellular)
   Genes: VV3110

22. UDP-D-galactopyranose furanomutase, EC 5.4.99.9
   UDP-alpha-D-galactose <=> UDP-alpha-D-galactofuranose  (intracellular)

23. D-tagatose 1,6-bisphosphate D-glyceraldehyde-3-phosphate-lyase (glycerone-phosphate-forming), EC 4.1.2.40
   D-tagatose 1,6-bisphosphate <=> D-glyceraldehyde 3-phosphate + glycerone phosphate  (intracellular)
   Genes: VVA1509 or VVA1517

24. 2-dehydro-3-deoxy-D-galactonate-6-phosphate D-glyceraldehyde-3-phosphate-lyase (pyruvate-forming), EC 4.1.2.21
   pyruvate + D-glyceraldehyde 3-phosphate <=> 6-phosphonato-2-dehydro-3-deoxy-D-galactate(3-)  (intracellular)
   Genes: VVA1575 or MetaCyc_GJ9W_4975_MONOMER

25. ATP:2-dehydro-3-deoxy-galactonokinase, EC 2.7.1.58
   H(+) + ADP + 6-phosphonato-2-dehydro-3-deoxy-D-galactate(3-) <=> 2-dehydro-3-deoxy-D-galactonate + ATP  (intracellular)
   Genes: VVA1574 or MetaCyc_GJ9W_4974_MONOMER

26. D-Galactonate hydro-lyase, EC 4.2.1.6
   D-galactonate <=> 2-dehydro-3-deoxy-D-galactonate + H2O  (intracellular)
   Genes: VVA1580 or MetaCyc_GJ9W_4980_MONOMER

27. Protein-N(pai)-phosphohistidine:N-Acetyl-D-galactosamine N(pai)-phosphotransferase, EC 2.7.1.69
   2 H(+) + Protein histidine + N-acetyl-D-galactosamine 6-phosphate <=> N-acetyl-D-galactosamine + Protein N(pi)-phospho-L-histidine  (intracellular)
   Genes: VV0537 or VV0538 or VV0539 or VV0540 or VVA1511 or VVA1512 or VVA1513 or VVA1514

28. Protein-N(pai)-phosphohistidine:D-Galactosamine N(pai)-phosphotransferase, EC 2.7.1.69
   2 H(+) + D-galactosamine 6-phosphate + Protein histidine <=> Protein N(pi)-phospho-L-histidine + D-Chondrosamine  (intracellular)
   Genes: VV0540 or VVA1511

29. N-acetyl-D-galactosamine 6-phosphate amidohydrolase, EC 3.5.1.25
   H2O + N-acetyl-D-galactosamine 6-phosphate <=> acetate + D-galactosamine 6-phosphate  (intracellular)
   Genes: VVA1510 or MetaCyc_GJ9W_1057_MONOMER

Subsystem: Galactose metabolism